Galactose metabolism in Ruminiclostridium thermocellum DSM 1313
Subsystem of AGORA2 Ruminiclostridium thermocellum DSM 1313, a genome-scale metabolic model of Ruminiclostridium thermocellum DSM 1313, version 2.01. It holds 3 reactions and 9 genes.

1. UTP-Glucose-1-Phosphate Uridylyltransferase (GALU), EC 2.7.7.9
   D-Glucose 1-phosphate + H+ + UTP ⇌ Diphosphate + UDPglucose  (cytosol)
   Genes: CLO1313_RS14460
   MetaNetX MNXR69105

2. UDPglucose 4-Epimerase (UDPG4E), EC 5.1.3.2
   UDPglucose ⇌ UDP-D-galactose(2-)  (cytosol)
   Genes: CLO1313_RS00750 or CLO1313_RS01190 or CLO1313_RS10370 or CLO1313_RS14705
   KEGG R00291; MetaNetX MNXR105057

3. b-galactosidase (LACZ), EC 3.2.1.23
   H2O + Lactose → D-Galactose + D-glucose  (cytosol)
   Genes: CLO1313_RS04225 or CLO1313_RS14535 or CLO1313_RS14520 or CLO1313_RS14515
   MetaNetX MNXR93705